lane122s000606_bin.2.s (franciscozorrilla/soil_auxo): Nucleotides and nucleic acids
Organism: an organism or community that the file does not name
3 reactions and 4 genes.
The model file names no subsystems; reactions are grouped by the subsystem or pathway that their identifiers have in BiGG, VMH, KEGG or MetaCyc, so a group may be only a fragment of its pathway.

reaction | equation | compartment | EC | gene rule | PMID
ADADir: Deoxycytidine kinase | ATP + Deoxycytidine => ADP + DCMP + H+ | cytosol | 2.7.1.145, 2.7.1.213, 2.7.1.74 | - | -
PRFGS_1: Phosphoribosylformylglycinamidine synthase | ATP + N2-Formyl-N1-(5-phospho-D-ribosyl)glycinamide + L-Glutamine + H2O => ADP + 2-(Formamido)-N1-(5-phospho-D-ribosyl)acetamidine + L-Glutamate + 2 H+ + Phosphate | cytosol | 6.3.5.3 | NODE_190_length_5308_cov_1_384057_2 and NODE_190_length_5308_cov_1_384057_3 and NODE_75_length_7635_cov_1_534798_11 | -
URIC: Uricase | 2 H2O + O2 + Urate => Allantoin + CO2 + Hydrogen peroxide | cytosol | 1.7.3.3 | NODE_700_length_2133_cov_0_777237_3 | -

Genes: NODE_190_length_5308_cov_1_384057_2, NODE_190_length_5308_cov_1_384057_3, NODE_75_length_7635_cov_1_534798_11, NODE_700_length_2133_cov_0_777237_3